A KEGG organism pathway
Organism: Hydrogenimonas sp. MAG (Prokaryotes > Bacteria > Campylobacterota > Hydrogenimonas) (part 2 of 5)
Genes are placed on KEGG's reference pathway by orthology. The organism may not use every step.

## Reaction sequence 12
1) Chorismate <=> Anthranilate. Chorismate + Ammonia <=> Anthranilate + Pyruvate + H2O (R00985, EC 4.1.3.27). Catalysed by anthranilate synthase component I: NNO_0695; anthranilate synthase component II: NNO_1446. Alternatively: Chorismate + L-Glutamine <=> Anthranilate + Pyruvate + L-Glutamate (R00986, EC 4.1.3.27). Catalysed by anthranilate synthase component I: NNO_0695; anthranilate synthase component II: NNO_1446.
2) Anthranilate <=> N-(5-Phospho-D-ribosyl)anthranilate. N-(5-Phospho-D-ribosyl)anthranilate + Diphosphate <=> Anthranilate + 5-Phospho-alpha-D-ribose 1-diphosphate (R01073, EC 2.4.2.18). Catalysed by anthranilate phosphoribosyltransferase: NNO_0921.
3) N-(5-Phospho-D-ribosyl)anthranilate <=> 1-(2-Carboxyphenylamino)-1-deoxy-D-ribulose 5-phosphate (R03509, EC 5.3.1.24). Catalysed by phosphoribosylanthranilate isomerase: NNO_0297.
4) 1-(2-Carboxyphenylamino)-1-deoxy-D-ribulose 5-phosphate <=> Indoleglycerol phosphate. 1-(2-Carboxyphenylamino)-1-deoxy-D-ribulose 5-phosphate <=> Indoleglycerol phosphate + CO2 + H2O (R03508, EC 4.1.1.48). Catalysed by indole-3-glycerol phosphate synthase: NNO_1010.
5) Indoleglycerol phosphate <=> L-Tryptophan. L-Serine + Indoleglycerol phosphate <=> L-Tryptophan + D-Glyceraldehyde 3-phosphate + H2O (R02722, EC 4.2.1.20). Catalysed by tryptophan synthase alpha chain: NNO_0377; tryptophan synthase beta chain: NNO_1299.

## Reaction sequence 13
1) L-Aspartate <=> 4-Phospho-L-aspartate. Reaction R00480 (NNO_0747), as in step 1 of reaction sequence 5.
2) 4-Phospho-L-aspartate <=> L-Aspartate 4-semialdehyde. Reaction R02291 (NNO_1666), as in step 2 of reaction sequence 5.
3) L-Aspartate 4-semialdehyde <=> L-Homoserine. L-Homoserine + NAD+ <=> L-Aspartate 4-semialdehyde + NADH + H+ (R01773, EC 1.1.1.3). Catalysed by homoserine dehydrogenase: NNO_0230. Alternatively: L-Homoserine + NADP+ <=> L-Aspartate 4-semialdehyde + NADPH + H+ (R01775, EC 1.1.1.3). Catalysed by homoserine dehydrogenase: NNO_0230.
4) L-Homoserine <=> O-Phospho-L-homoserine. ATP + L-Homoserine <=> ADP + O-Phospho-L-homoserine (R01771, EC 2.7.1.39). Catalysed by homoserine kinase: NNO_1743.
5) O-Phospho-L-homoserine <=> L-Threonine. O-Phospho-L-homoserine + H2O <=> L-Threonine + Orthophosphate (R01466, EC 4.2.3.1). Catalysed by threonine synthase: NNO_0884.

## Reaction sequence 14
1) Nitrate <=> Nitrite. Nitrite + Acceptor + H2O <=> Nitrate + Reduced acceptor (R00798, EC 1.7.99.-). Catalysed by nitrate reductase (cytochrome): NNO_0534; nitrate reductase (cytochrome), electron transfer subunit: NNO_0531.
Alternative to step 1: Nitrate <=> Nitrite. 2 Ferrocytochrome + Nitrate <=> 2 Ferricytochrome + Nitrite + H2O (R03071, EC 1.9.6.1). Catalysed by nitrate reductase (cytochrome): NNO_0534.
2) Nitrite <=> Nitric oxide. Nitric oxide + H2O + Ferricytochrome c <=> Nitrite + Ferrocytochrome c + H+ (R00783, EC 1.7.2.1). Catalysed by nitrite reductase (NO-forming) / hydroxylamine reductase: NNO_0541. Alternatively: Nitric oxide + H2O + Oxidized azurin <=> Nitrite + Reduced azurin + H+ (R00785, EC 1.7.2.1). Catalysed by nitrite reductase (NO-forming) / hydroxylamine reductase: NNO_0541.
3) Nitric oxide <=> Nitrous oxide. 2 Nitric oxide + 2 Ferrocytochrome c + 2 H+ <=> Nitrous oxide + 2 Ferricytochrome c + H2O (R00294, EC 1.7.2.5). Catalysed by nitric oxide reductase subunit C: NNO_0538; nitric oxide reductase subunit B: NNO_0539.
4) Nitrous oxide <=> Nitrogen. Nitrogen + 2 Ferricytochrome c + H2O <=> Nitrous oxide + 2 Ferrocytochrome c + 2 H+ (R02804, EC 1.7.2.4). Catalysed by nitrous-oxide reductase: NNO_1642.

## Reaction sequence 15
1) L-Glutamate <=> N-Acetyl-L-glutamate. Acetyl-CoA + L-Glutamate <=> CoA + N-Acetyl-L-glutamate (R00259, EC 2.3.1.1). Catalysed by amino-acid N-acetyltransferase: NNO_1344; glutamate N-acetyltransferase / amino-acid N-acetyltransferase: NNO_0292.
2) N-Acetyl-L-glutamate <=> N-Acetyl-L-glutamate 5-phosphate. ATP + N-Acetyl-L-glutamate <=> ADP + N-Acetyl-L-glutamate 5-phosphate (R02649, EC 2.7.2.8). Catalysed by acetylglutamate kinase: NNO_0881.
3) N-Acetyl-L-glutamate 5-phosphate <=> N-Acetyl-L-glutamate 5-semialdehyde. N-Acetyl-L-glutamate 5-semialdehyde + Orthophosphate + NADP+ <=> N-Acetyl-L-glutamate 5-phosphate + NADPH + H+ (R03443, EC 1.2.1.38). Catalysed by N-acetyl-gamma-glutamyl-phosphate reductase: NNO_0494.
4) N-Acetyl-L-glutamate 5-semialdehyde <=> N-Acetylornithine. N-Acetylornithine + 2-Oxoglutarate <=> N-Acetyl-L-glutamate 5-semialdehyde + L-Glutamate (R02283, EC 2.6.1.11). Catalysed by acetylornithine/N-succinyldiaminopimelate aminotransferase: NNO_0857.
5) N-Acetylornithine <=> L-Ornithine. N-Acetylornithine + L-Glutamate <=> L-Ornithine + N-Acetyl-L-glutamate (R02282, EC 2.3.1.35). Catalysed by glutamate N-acetyltransferase / amino-acid N-acetyltransferase: NNO_0292.

## Reaction sequence 16
1) IMP <=> Xanthosine 5'-phosphate. IMP + NAD+ + H2O <=> Xanthosine 5'-phosphate + NADH + H+ (R01130, EC 1.1.1.205). Catalysed by IMP dehydrogenase: NNO_1491.
2) Xanthosine 5'-phosphate <=> GMP. ATP + Xanthosine 5'-phosphate + Ammonia <=> AMP + Diphosphate + GMP (R01230, EC 6.3.5.2). Catalysed by GMP synthase (glutamine-hydrolysing): NNO_0430. Alternatively: ATP + Xanthosine 5'-phosphate + L-Glutamine + H2O <=> AMP + Diphosphate + GMP + L-Glutamate (R01231, EC 6.3.5.2). Catalysed by GMP synthase (glutamine-hydrolysing): NNO_0430.
3) GMP <=> GDP. ATP + GMP <=> ADP + GDP (R00332, EC 2.7.4.8). Catalysed by guanylate kinase: NNO_0256.
4) GDP <=> GTP. ATP + GDP <=> ADP + GTP (R00330, EC 2.7.4.6). Catalysed by nucleoside-diphosphate kinase: NNO_1769.

## Reaction sequence 17
1) Sedoheptulose 7-phosphate <=> D-glycero-beta-D-manno-Heptose 7-phosphate (R05645, EC 5.3.1.28). Catalysed by D-sedoheptulose 7-phosphate isomerase: NNO_1818.
2) D-glycero-beta-D-manno-Heptose 7-phosphate <=> D-glycero-beta-D-manno-Heptose 1,7-bisphosphate. ATP + D-glycero-beta-D-manno-Heptose 7-phosphate <=> ADP + D-glycero-beta-D-manno-Heptose 1,7-bisphosphate (R05646, EC 2.7.1.167). Catalysed by D-beta-D-heptose 7-phosphate kinase / D-beta-D-heptose 1-phosphate adenosyltransferase: NNO_1816.
3) D-glycero-beta-D-manno-Heptose 1,7-bisphosphate <=> D-glycero-beta-D-manno-Heptose 1-phosphate. D-glycero-beta-D-manno-Heptose 1,7-bisphosphate + H2O <=> D-glycero-beta-D-manno-Heptose 1-phosphate + Orthophosphate (R05647, EC 3.1.3.82). Catalysed by D-glycero-D-manno-heptose 1,7-bisphosphate phosphatase: NNO_1813.
4) D-glycero-beta-D-manno-Heptose 1-phosphate <=> ADP-D-glycero-beta-D-manno-heptose. ATP + D-glycero-beta-D-manno-Heptose 1-phosphate <=> Diphosphate + ADP-D-glycero-beta-D-manno-heptose (R05644, EC 2.7.7.70). Catalysed by D-beta-D-heptose 7-phosphate kinase / D-beta-D-heptose 1-phosphate adenosyltransferase: NNO_1816.
5) ADP-D-glycero-beta-D-manno-heptose <=> ADP-L-glycero-beta-D-manno-heptose (R05176, EC 5.1.3.20). Catalysed by ADP-L-glycero-D-manno-heptose 6-epimerase: NNO_1814.

## Reaction sequence 18
1) L-Aspartate <=> Iminoaspartate. L-Aspartate + Oxygen <=> Iminoaspartate + Hydrogen peroxide (R00481, EC 1.4.3.16). Catalysed by L-aspartate oxidase: NNO_0428.
2) Iminoaspartate <=> Quinolinate. Quinolinate + 2 H2O + Orthophosphate <=> Iminoaspartate + Glycerone phosphate (R04292, EC 2.5.1.72). Catalysed by quinolinate synthase: NNO_1750.
3) Quinolinate <=> Nicotinate D-ribonucleotide. Nicotinate D-ribonucleotide + Diphosphate + CO2 <=> Quinolinate + 5-Phospho-alpha-D-ribose 1-diphosphate (R03348, EC 2.4.2.19). Catalysed by nicotinate-nucleotide pyrophosphorylase (carboxylating): NNO_1749.
4) Nicotinate D-ribonucleotide <=> Deamino-NAD+. ATP + Nicotinate D-ribonucleotide <=> Diphosphate + Deamino-NAD+ (R03005, EC 2.7.7.18). Catalysed by nicotinate-nucleotide adenylyltransferase: NNO_0260.
5) Deamino-NAD+ <=> NAD+. ATP + Deamino-NAD+ + L-Glutamine + H2O <=> AMP + Diphosphate + NAD+ + L-Glutamate (R00257, EC 6.3.5.1). Catalysed by NAD+ synthase (glutamine-hydrolysing): NNO_1558.

## Reaction sequence 19
1) L-Valine <=> 3-Methyl-2-oxobutanoic acid. Reaction R01214 (NNO_0244), as in step 5 of reaction sequence 3.
2) 3-Methyl-2-oxobutanoic acid <=> 2-Dehydropantoate. 5,10-Methylenetetrahydrofolate + 3-Methyl-2-oxobutanoic acid + H2O <=> Tetrahydrofolate + 2-Dehydropantoate (R01226, EC 2.1.2.11). Catalysed by 3-methyl-2-oxobutanoate hydroxymethyltransferase: NNO_0375.
3) 2-Dehydropantoate <=> (R)-Pantoate. (R)-Pantoate + NADP+ <=> 2-Dehydropantoate + NADPH + H+ (R02472, EC 1.1.1.169). Catalysed by 2-dehydropantoate 2-reductase: NNO_1699.
4) New starting compound: L-Aspartate <=> beta-Alanine. L-Aspartate <=> beta-Alanine + CO2 (R00489, EC 4.1.1.11). Catalysed by aspartate 1-decarboxylase: NNO_2007.
5) (R)-Pantoate + beta-Alanine <=> Pantothenate. ATP + (R)-Pantoate + beta-Alanine <=> AMP + Diphosphate + Pantothenate (R02473, EC 6.3.2.1). Catalysed by pantoate--beta-alanine ligase: NNO_1935.

## Reaction sequence 20
1) D-Fructose 6-phosphate + D-Glyceraldehyde 3-phosphate <=> D-Erythrose 4-phosphate + D-Xylulose 5-phosphate (R01067, EC 2.2.1.1). Catalysed by transketolase: NNO_2003.
2) D-Erythrose 4-phosphate + D-Fructose 6-phosphate <=> Sedoheptulose 7-phosphate + D-Glyceraldehyde 3-phosphate. Sedoheptulose 7-phosphate + D-Glyceraldehyde 3-phosphate <=> D-Erythrose 4-phosphate + D-Fructose 6-phosphate (R08575, EC 2.2.1.2). Catalysed by transaldolase: NNO_1787.
3) Sedoheptulose 7-phosphate + D-Glyceraldehyde 3-phosphate <=> D-Ribose 5-phosphate + D-Xylulose 5-phosphate (R01641, EC 2.2.1.1). Catalysed by transketolase: NNO_2003.
4) D-Xylulose 5-phosphate <=> D-Ribulose 5-phosphate. D-Ribulose 5-phosphate <=> D-Xylulose 5-phosphate (R01529, EC 5.1.3.1). Catalysed by ribulose-phosphate 3-epimerase: NNO_0296.
5) D-Ribulose 5-phosphate <=> D-Ribose 5-phosphate. D-Ribose 5-phosphate <=> D-Ribulose 5-phosphate (R01056, EC 5.3.1.6). Catalysed by ribose 5-phosphate isomerase B: NNO_1296.

## Reaction sequence 21
1) Pantothenate <=> D-4'-Phosphopantothenate. ATP + Pantothenate <=> ADP + D-4'-Phosphopantothenate (R03018, EC 2.7.1.33). Catalysed by type III pantothenate kinase: NNO_0710.
2) D-4'-Phosphopantothenate <=> (R)-4'-Phosphopantothenoyl-L-cysteine. CTP + D-4'-Phosphopantothenate + L-Cysteine <=> CMP + Diphosphate + (R)-4'-Phosphopantothenoyl-L-cysteine (R04231, EC 6.3.2.5). Catalysed by phosphopantothenoylcysteine decarboxylase / phosphopantothenate---cysteine ligase: NNO_0786.
3) (R)-4'-Phosphopantothenoyl-L-cysteine <=> Pantetheine 4'-phosphate. (R)-4'-Phosphopantothenoyl-L-cysteine <=> Pantetheine 4'-phosphate + CO2 (R03269, EC 4.1.1.36). Catalysed by phosphopantothenoylcysteine decarboxylase / phosphopantothenate---cysteine ligase: NNO_0786.
4) Pantetheine 4'-phosphate <=> Dephospho-CoA. ATP + Pantetheine 4'-phosphate <=> Diphosphate + Dephospho-CoA (R03035, EC 2.7.7.3). Catalysed by pantetheine-phosphate adenylyltransferase: NNO_0823.
5) Dephospho-CoA <=> CoA. ATP + Dephospho-CoA <=> ADP + CoA (R00130, EC 2.7.1.24). Catalysed by dephospho-CoA kinase: NNO_2111.

## Reaction sequence 22
1) Pimeloyl-[acyl-carrier protein] <=> 8-Amino-7-oxononanoate. Pimeloyl-[acyl-carrier protein] + L-Alanine <=> 8-Amino-7-oxononanoate + Acyl-carrier protein + CO2 (R10124, EC 2.3.1.47). Catalysed by 8-amino-7-oxononanoate synthase: NNO_1919.
2) New starting compound: Pimeloyl-CoA <=> 8-Amino-7-oxononanoate. Pimeloyl-CoA + L-Alanine <=> 8-Amino-7-oxononanoate + CoA + CO2 (R03210, EC 2.3.1.47). Catalysed by 8-amino-7-oxononanoate synthase: NNO_1919.
3) 8-Amino-7-oxononanoate <=> 7,8-Diaminononanoate. S-Adenosyl-L-methionine + 8-Amino-7-oxononanoate <=> S-Adenosyl-4-methylthio-2-oxobutanoate + 7,8-Diaminononanoate (R03231, EC 2.6.1.62). Catalysed by adenosylmethionine---8-amino-7-oxononanoate aminotransferase: NNO_0899.
4) 7,8-Diaminononanoate <=> Dethiobiotin. ATP + 7,8-Diaminononanoate + CO2 <=> ADP + Orthophosphate + Dethiobiotin (R03182, EC 6.3.3.3). Catalysed by dethiobiotin synthetase: NNO_1792.
5) Dethiobiotin <=> Biotin. Dethiobiotin + Sulfur donor + 2 S-Adenosyl-L-methionine + 2 e- + 2 H+ <=> Biotin + 2 L-Methionine + 2 5'-Deoxyadenosine (R01078, EC 2.8.1.6). Catalysed by biotin synthase: NNO_0126.

## Reaction sequence 23
1) GTP <=> (8S)-3',8-Cyclo-7,8-dihydroguanosine 5'-triphosphate. GTP + S-Adenosyl-L-methionine + Reduced acceptor <=> (8S)-3',8-Cyclo-7,8-dihydroguanosine 5'-triphosphate + 5'-Deoxyadenosine + L-Methionine + Acceptor (R09394, EC 4.1.99.22). Catalysed by GTP 3',8-cyclase: NNO_0201.
2) (8S)-3',8-Cyclo-7,8-dihydroguanosine 5'-triphosphate <=> Precursor Z. (8S)-3',8-Cyclo-7,8-dihydroguanosine 5'-triphosphate + H2O <=> Precursor Z + Diphosphate (R11372, EC 4.6.1.17). Catalysed by cyclic pyranopterin monophosphate synthase: NNO_0036.
3) Precursor Z <=> Molybdopterin. Precursor Z + 2 Thiocarboxy-[sulfur-carrier protein] <=> Molybdopterin + 2 Sulfur-carrier protein (R09395, EC 2.8.1.12). Catalysed by molybdopterin synthase catalytic subunit: NNO_0149.
4) Molybdopterin <=> Adenylated molybdopterin. ATP + Molybdopterin <=> Diphosphate + Adenylated molybdopterin (R09726, EC 2.7.7.75). Catalysed by molybdopterin adenylyltransferase: NNO_0974.
5) Adenylated molybdopterin <=> Molybdoenzyme molybdenum cofactor. Adenylated molybdopterin + Molybdate <=> Molybdoenzyme molybdenum cofactor + AMP + H2O (R09735, EC 2.10.1.1). Catalysed by molybdopterin molybdotransferase: NNO_0150, NNO_0205.

## Reaction sequence 24
1) Chorismate <=> 3-[(1-Carboxyvinyl)oxy]benzoate. Chorismate <=> 3-[(1-Carboxyvinyl)oxy]benzoate + H2O (R10666, EC 4.2.1.151). Catalysed by chorismate dehydratase: NNO_0147.
2) 3-[(1-Carboxyvinyl)oxy]benzoate <=> 6-Amino-6-deoxyfutalosine. S-Adenosyl-L-methionine + 3-[(1-Carboxyvinyl)oxy]benzoate + H2O <=> 6-Amino-6-deoxyfutalosine + L-Methionine + HCO3- (R10667, EC 2.5.1.120). Catalysed by aminodeoxyfutalosine synthase: NNO_1448.
3) 6-Amino-6-deoxyfutalosine <=> Dehypoxanthine futalosine. 6-Amino-6-deoxyfutalosine + H2O <=> Dehypoxanthine futalosine + Adenine (R10668, EC 3.2.2.30). Catalysed by adenosylhomocysteine/aminodeoxyfutalosine nucleosidase: NNO_0665.
4) Dehypoxanthine futalosine <=> Cyclic dehypoxanthine futalosine. Dehypoxanthine futalosine + S-Adenosyl-L-methionine <=> Cyclic dehypoxanthine futalosine + 5'-Deoxyadenosine + L-Methionine (R08588, EC 1.21.98.1). Catalysed by cyclic dehypoxanthinyl futalosine synthase: NNO_0407.
5) Cyclic dehypoxanthine futalosine <=> 1,4-Dihydroxy-6-naphthoate. Cyclic dehypoxanthine futalosine <=> 1,4-Dihydroxy-6-naphthoate + Glycerone (R08589, EC 4.1.99.29). Catalysed by 5,8-dihydroxy-2-naphthoate synthase: NNO_0119.

## Reaction sequence 25
1) IMP <=> N6-(1,2-Dicarboxyethyl)-AMP. GTP + IMP + L-Aspartate <=> GDP + Orthophosphate + N6-(1,2-Dicarboxyethyl)-AMP (R01135, EC 6.3.4.4). Catalysed by adenylosuccinate synthase: NNO_0157.
2) N6-(1,2-Dicarboxyethyl)-AMP <=> AMP. N6-(1,2-Dicarboxyethyl)-AMP <=> Fumarate + AMP (R01083, EC 4.3.2.2). Catalysed by adenylosuccinate lyase: NNO_2135.
3) AMP <=> ADP. ATP + AMP <=> 2 ADP (R00127, EC 2.7.4.3). Catalysed by adenylate kinase: NNO_1357.
4) ADP <=> ATP. ATP + NDP <=> ADP + Nucleoside triphosphate (R00331, EC 2.7.4.6). Catalysed by nucleoside-diphosphate kinase: NNO_1769.

## Reaction sequence 26
1) D-Ribulose 5-phosphate <=> D-Arabinose 5-phosphate. D-Arabinose 5-phosphate <=> D-Ribulose 5-phosphate (R01530, EC 5.3.1.13). Catalysed by arabinose-5-phosphate isomerase: NNO_2126.
2) D-Arabinose 5-phosphate <=> 3-Deoxy-D-manno-octulosonate 8-phosphate. 3-Deoxy-D-manno-octulosonate 8-phosphate + Orthophosphate <=> Phosphoenolpyruvate + D-Arabinose 5-phosphate + H2O (R03254, EC 2.5.1.55). Catalysed by 2-dehydro-3-deoxyphosphooctonate aldolase (KDO 8-P synthase): NNO_0404.
3) 3-Deoxy-D-manno-octulosonate 8-phosphate <=> 3-Deoxy-D-manno-octulosonate. 3-Deoxy-D-manno-octulosonate 8-phosphate + H2O <=> 3-Deoxy-D-manno-octulosonate + Orthophosphate (R03350, EC 3.1.3.45). Catalysed by 3-deoxy-D-manno-octulosonate 8-phosphate phosphatase (KDO 8-P phosphatase): NNO_1348.
4) 3-Deoxy-D-manno-octulosonate <=> CMP-3-deoxy-D-manno-octulosonate. CTP + 3-Deoxy-D-manno-octulosonate <=> Diphosphate + CMP-3-deoxy-D-manno-octulosonate (R03351, EC 2.7.7.38). Catalysed by 3-deoxy-manno-octulosonate cytidylyltransferase (CMP-KDO synthetase): NNO_1005.

## Reaction sequence 27
1) Sulfate <=> Adenylyl sulfate. ATP + Sulfate <=> Diphosphate + Adenylyl sulfate (R00529, EC 2.7.7.4). Catalysed by sulfate adenylyltransferase subunit 1: NNO_0482, NNO_1393; sulfate adenylyltransferase subunit 2: NNO_0480, NNO_1392; sulfate adenylyltransferase: NNO_1454.
2) Adenylyl sulfate <=> 3'-Phosphoadenylyl sulfate. ATP + Adenylyl sulfate <=> ADP + 3'-Phosphoadenylyl sulfate (R00509, EC 2.7.1.25). Catalysed by adenylylsulfate kinase: NNO_0483, NNO_0484.
3) 3'-Phosphoadenylyl sulfate <=> Sulfite. Thioredoxin + 3'-Phosphoadenylyl sulfate <=> Thioredoxin disulfide + Sulfite + Adenosine 3',5'-bisphosphate (R02021, EC 1.8.4.8). Catalysed by phosphoadenosine phosphosulfate reductase: NNO_1391.
4) Sulfite <=> Hydrogen sulfide. Hydrogen sulfide + 6 Oxidized ferredoxin + 3 H2O <=> Sulfite + 6 Reduced ferredoxin + 6 H+ (R00859, EC 1.8.7.1). Catalysed by sulfite reductase (ferredoxin): NNO_1394.

## Reaction sequence 28
1) 3-Methyl-2-oxobutanoic acid + Acetyl-CoA <=> alpha-Isopropylmalate. alpha-Isopropylmalate + CoA <=> Acetyl-CoA + 3-Methyl-2-oxobutanoic acid + H2O (R01213, EC 2.3.3.13). Catalysed by 2-isopropylmalate synthase: NNO_0390.
2) alpha-Isopropylmalate => (2R,3S)-3-Isopropylmalate. alpha-Isopropylmalate <=> 2-Isopropylmaleate + H2O (R03968, EC 4.2.1.33). Catalysed by 3-isopropylmalate/(R)-2-methylmalate dehydratase large subunit: NNO_0106; 3-isopropylmalate/(R)-2-methylmalate dehydratase small subunit: NNO_1280. Then: (2R,3S)-3-Isopropylmalate <=> 2-Isopropylmaleate + H2O (R04001, EC 4.2.1.33). Catalysed by 3-isopropylmalate/(R)-2-methylmalate dehydratase large subunit: NNO_0106; 3-isopropylmalate/(R)-2-methylmalate dehydratase small subunit: NNO_1280.
3) (2R,3S)-3-Isopropylmalate <=> 4-Methyl-2-oxopentanoate. (2R,3S)-3-Isopropylmalate + NAD+ <=> (2S)-2-Isopropyl-3-oxosuccinate + NADH + H+ (R04426, EC 1.1.1.85). Catalysed by 3-isopropylmalate dehydrogenase: NNO_1279. Then: 4-Methyl-2-oxopentanoate + CO2 <=> (2S)-2-Isopropyl-3-oxosuccinate (R01652). Non-enzymatic.

## Reaction sequence 29 (genes listed for only part of it)
1) Acetyl-CoA <=> Malonyl-CoA. ATP + Acetyl-CoA + HCO3- <=> ADP + Orthophosphate + Malonyl-CoA (R00742, EC 6.4.1.2). Catalysed by acetyl-CoA carboxylase, biotin carboxylase subunit: NNO_0139; acetyl-CoA carboxylase carboxyl transferase subunit alpha: NNO_0290; acetyl-CoA carboxylase carboxyl transferase subunit beta: NNO_0672; acetyl-CoA carboxylase biotin carboxyl carrier protein: NNO_0138.
2) Malonyl-CoA <=> Malonyl-[acyl-carrier protein]. Malonyl-CoA + Acyl-carrier protein <=> CoA + Malonyl-[acyl-carrier protein] (R01626, EC 2.3.1.39). Catalysed by [acyl-carrier-protein] S-malonyltransferase: NNO_0664.
3) From the substrate of step 1: Acetyl-CoA <=> Acetyl-[acyl-carrier protein]. Reaction R01624. No gene is listed for this step.
4) Acetyl-[acyl-carrier protein] + Malonyl-[acyl-carrier protein] <=> Acetoacetyl-[acp]. Reaction R04355 (NNO_0289), as in step 1 of reaction sequence 1.
Alternative to steps 3-4: Acetyl-CoA + Malonyl-[acyl-carrier protein] <=> Acetoacetyl-[acp]. Acetyl-CoA + Malonyl-[acyl-carrier protein] <=> Acetoacetyl-[acp] + CoA + CO2 (R10707, EC 2.3.1.180). Catalysed by 3-oxoacyl-[acyl-carrier-protein] synthase III: NNO_1765.

## Reaction sequence 30
1) Pyruvate + Thiamin diphosphate => 2-(alpha-Hydroxyethyl)thiamine diphosphate. Pyruvate + Thiamin diphosphate <=> 2-(alpha-Hydroxyethyl)thiamine diphosphate + CO2 (R00014, EC 1.2.4.1, 2.2.1.6). Catalysed by pyruvate dehydrogenase E1 component subunit alpha: NNO_1183; pyruvate dehydrogenase E1 component subunit beta: NNO_1182; acetolactate synthase I/II/III large subunit: NNO_0807; acetolactate synthase I/III small subunit: NNO_0808.
2) 2-(alpha-Hydroxyethyl)thiamine diphosphate + Enzyme N6-(lipoyl)lysine <=> [Dihydrolipoyllysine-residue acetyltransferase] S-acetyldihydrolipoyllysine + Thiamin diphosphate (R03270, EC 1.2.4.1). Catalysed by pyruvate dehydrogenase E1 component subunit alpha: NNO_1183; pyruvate dehydrogenase E1 component subunit beta: NNO_1182.
3) [Dihydrolipoyllysine-residue acetyltransferase] S-acetyldihydrolipoyllysine => Acetyl-CoA + Enzyme N6-(dihydrolipoyl)lysine. Acetyl-CoA + Enzyme N6-(dihydrolipoyl)lysine <=> CoA + [Dihydrolipoyllysine-residue acetyltransferase] S-acetyldihydrolipoyllysine (R02569, EC 2.3.1.12). Catalysed by pyruvate dehydrogenase E2 component (dihydrolipoyllysine-residue acetyltransferase): NNO_1181.
Alternative to steps 1-3: Pyruvate <=> Acetyl-CoA. Pyruvate + CoA + NAD+ <=> Acetyl-CoA + CO2 + NADH + H+ (R00209, EC 1.2.1.104). Catalysed by pyruvate dehydrogenase E1 component subunit alpha: NNO_1183; pyruvate dehydrogenase E1 component subunit beta: NNO_1182; dihydrolipoyl dehydrogenase: NNO_1179; pyruvate dehydrogenase E2 component (dihydrolipoyllysine-residue acetyltransferase): NNO_1181. Alternatively: 2 Reduced ferredoxin + Acetyl-CoA + CO2 + 2 H+ <=> 2 Oxidized ferredoxin + Pyruvate + CoA (R01196, EC 1.2.7.1, 1.2.7.11). Catalysed by pyruvate ferredoxin oxidoreductase alpha subunit: NNO_0179; pyruvate ferredoxin oxidoreductase beta subunit: NNO_0180; pyruvate ferredoxin oxidoreductase delta subunit: NNO_0178; 2-oxoglutarate/2-oxoacid ferredoxin oxidoreductase subunit alpha: NNO_0851; 2-oxoglutarate/2-oxoacid ferredoxin oxidoreductase subunit beta: NNO_0852. Alternatively: Pyruvate + CoA + Oxidized flavodoxin <=> Acetyl-CoA + CO2 + Reduced flavodoxin (R10866, EC 1.2.8.1). Catalysed by pyruvate synthase (flavodoxin) subunit B: NNO_0180; pyruvate synthase (flavodoxin) subunit C: NNO_0177; pyruvate synthase (flavodoxin) subunit D: NNO_0178.
4) Enzyme N6-(dihydrolipoyl)lysine <=> Enzyme N6-(lipoyl)lysine. Reaction R07618 (NNO_1179), as in step 6 of reaction sequence 2.

## Reaction sequence 31
1) L-Glutamate <=> L-Glutamyl 5-phosphate. ATP + L-Glutamate <=> ADP + L-Glutamyl 5-phosphate (R00239, EC 2.7.2.11). Catalysed by glutamate 5-kinase: NNO_1617.
2) L-Glutamyl 5-phosphate <=> L-Glutamate 5-semialdehyde. L-Glutamate 5-semialdehyde + Orthophosphate + NADP+ <=> L-Glutamyl 5-phosphate + NADPH + H+ (R03313, EC 1.2.1.41). Catalysed by glutamate-5-semialdehyde dehydrogenase: NNO_0933.
3) L-Glutamate 5-semialdehyde <=> (S)-1-Pyrroline-5-carboxylate. L-Glutamate 5-semialdehyde <=> (S)-1-Pyrroline-5-carboxylate + H2O (R03314). Non-enzymatic.
4) (S)-1-Pyrroline-5-carboxylate <=> L-Proline. L-Proline + NADP+ <=> (S)-1-Pyrroline-5-carboxylate + NADPH + H+ (R01251, EC 1.5.1.2). Catalysed by pyrroline-5-carboxylate reductase: NNO_0416.

## Reaction sequence 32
1) Phosphatidate <=> CDP-diacylglycerol. CTP + Phosphatidate <=> Diphosphate + CDP-diacylglycerol (R01799, EC 2.7.7.41). Catalysed by phosphatidate cytidylyltransferase: NNO_0110.
2) CDP-diacylglycerol <=> Phosphatidylserine. CDP-diacylglycerol + L-Serine <=> CMP + Phosphatidylserine (R01800, EC 2.7.8.8). Catalysed by CDP-diacylglycerol---serine O-phosphatidyltransferase: NNO_0389, NNO_0866.
3) Phosphatidylserine <=> Phosphatidylethanolamine. Phosphatidylserine <=> Phosphatidylethanolamine + CO2 (R02055, EC 4.1.1.65). Catalysed by phosphatidylserine decarboxylase: NNO_0388, NNO_1312.

## Reaction sequence 33
1) Carbamoyl phosphate + L-Ornithine <=> L-Citrulline. Carbamoyl phosphate + L-Ornithine <=> Orthophosphate + L-Citrulline (R01398, EC 2.1.3.3). Catalysed by ornithine carbamoyltransferase: NNO_0356.
2) L-Citrulline + L-Aspartate <=> N-(L-Arginino)succinate. ATP + L-Citrulline + L-Aspartate <=> AMP + Diphosphate + N-(L-Arginino)succinate (R01954, EC 6.3.4.5). Catalysed by argininosuccinate synthase: NNO_0993.
3) N-(L-Arginino)succinate <=> L-Arginine + Fumarate. N-(L-Arginino)succinate <=> Fumarate + L-Arginine (R01086, EC 4.3.2.1). Catalysed by argininosuccinate lyase: NNO_1441.

## Reaction sequence 34
1) L-Serine <=> O-Acetyl-L-serine. L-Serine + Acetyl-CoA <=> O-Acetyl-L-serine + CoA (R00586, EC 2.3.1.30). Catalysed by serine O-acetyltransferase: NNO_0818.
2) O-Acetyl-L-serine + Hydrogen sulfide <=> L-Cysteine. O-Acetyl-L-serine + Hydrogen sulfide <=> L-Cysteine + Acetate (R00897, EC 2.5.1.47). Catalysed by cysteine synthase: NNO_1389, NNO_1861.

## Reaction sequence 35
1) Acetyl-CoA <=> Acetyl phosphate. Acetyl-CoA + Orthophosphate <=> CoA + Acetyl phosphate (R00230, EC 2.3.1.8). Catalysed by phosphate acetyltransferase: NNO_1416.
2) Acetyl phosphate <=> Acetate. ATP + Acetate <=> ADP + Acetyl phosphate (R00315, EC 2.7.2.1). Catalysed by acetate kinase: NNO_1415.

## Reaction sequence 36
1) UDP-glucose <=> UDP-glucuronate. UDP-glucose + H2O + 2 NAD+ <=> UDP-glucuronate + 2 NADH + 2 H+ (R00286, EC 1.1.1.22). Catalysed by UDPglucose 6-dehydrogenase: NNO_1024, NNO_1025.
2) UDP-glucuronate <=> UDP-D-galacturonate (R01385, EC 5.1.3.6). Catalysed by UDP-glucuronate 4-epimerase: NNO_2100.

## Reaction sequence 37
1) UDP-N-acetyl-alpha-D-glucosamine <=> UDP-N-acetyl-D-mannosamine (R00420, EC 5.1.3.14). Catalysed by UDP-N-acetylglucosamine 2-epimerase (non-hydrolysing): NNO_0465.
2) UDP-N-acetyl-D-mannosamine <=> UDP-N-acetyl-D-mannosaminouronate. UDP-N-acetyl-D-mannosamine + 2 NAD+ + H2O <=> UDP-N-acetyl-D-mannosaminouronate + 2 NADH + 2 H+ (R03317, EC 1.1.1.336). Catalysed by UDP-N-acetyl-D-mannosaminuronic acid dehydrogenase: NNO_0464.

## Reaction sequence 38 (genes listed for only part of it)
1) Acetyl-CoA <=> Pyruvate. Reaction R01196 (NNO_0179, NNO_0180, NNO_0178, NNO_0851, NNO_0852), as in the alternative to steps 1-3 of reaction sequence 30. Alternatively: Reaction R10866 (NNO_0180, NNO_0177, NNO_0178), as in the alternative to steps 1-3 of reaction sequence 30.
2) Pyruvate <=> Phosphoenolpyruvate. ATP + Pyruvate + H2O <=> AMP + Phosphoenolpyruvate + Orthophosphate (R00199, EC 2.7.9.2). Catalysed by pyruvate, water dikinase: NNO_1236.
3) Phosphoenolpyruvate <=> Oxaloacetate. Reaction R00345. No gene is listed for this step.
Alternative to steps 2-3: Pyruvate <=> Oxaloacetate. ATP + Pyruvate + HCO3- <=> ADP + Orthophosphate + Oxaloacetate (R00344, EC 6.4.1.1). Catalysed by pyruvate carboxylase subunit B: NNO_1528.
4) Oxaloacetate <=> (S)-Malate. Reaction R00342 (NNO_0844), as in step 10 of reaction sequence 2.
5) (S)-Malate <=> Fumarate. Reaction R01082 (NNO_0845, NNO_0846), as in step 9 of reaction sequence 2.
6) Fumarate <=> Succinate. Reaction R02164 (NNO_1113, NNO_1114, NNO_1115), as in step 8 of reaction sequence 2.
7) Succinate <=> Succinyl-CoA. Reaction R00405 (NNO_0848, NNO_0847), as in step 7 of reaction sequence 2.
8) Succinyl-CoA <=> 2-Oxoglutarate. Reaction R01197 (NNO_0851, NNO_0852, NNO_0850, NNO_0853), as in the alternative to steps 4-5 of reaction sequence 2.
9) 2-Oxoglutarate <=> Isocitrate. Reaction R00267 (NNO_0843), as in step 3 of reaction sequence 2.
10) Isocitrate <=> cis-Aconitate. Reaction R01900 (NNO_0836), as in step 2 of reaction sequence 2.
11) cis-Aconitate <=> Citrate. Reaction R01325 (NNO_0836), as in step 2 of reaction sequence 2.
12) Citrate <=> (3S)-Citryl-CoA. Reaction R01322. No gene is listed for this step.
13) (3S)-Citryl-CoA <=> Oxaloacetate + Acetyl-CoA. Reaction R00354. No gene is listed for this step.
Alternative to steps 12-13: Citrate <=> Acetyl-CoA. ATP + Citrate + CoA <=> ADP + Orthophosphate + Acetyl-CoA + Oxaloacetate (R00352, EC 2.3.3.8). Catalysed by ATP-citrate lyase alpha-subunit: NNO_1443; ATP-citrate lyase beta-subunit: NNO_1444.

## Reaction sequence 39 (genes listed for only part of it)
1) 5-Phospho-alpha-D-ribose 1-diphosphate + L-Glutamine <=> 5-Phosphoribosylamine. 5-Phosphoribosylamine + Diphosphate + L-Glutamate <=> L-Glutamine + 5-Phospho-alpha-D-ribose 1-diphosphate + H2O (R01072, EC 2.4.2.14). Catalysed by amidophosphoribosyltransferase: NNO_0238.
2) 5-Phosphoribosylamine <=> 5'-Phosphoribosylglycinamide. ATP + 5-Phosphoribosylamine + Glycine <=> ADP + Orthophosphate + 5'-Phosphoribosylglycinamide (R04144, EC 6.3.4.13). Catalysed by phosphoribosylamine---glycine ligase: NNO_0432.
3) 5'-Phosphoribosylglycinamide <=> 5'-Phosphoribosyl-N-formylglycinamide. 10-Formyltetrahydrofolate + 5'-Phosphoribosylglycinamide <=> Tetrahydrofolate + 5'-Phosphoribosyl-N-formylglycinamide (R04325, EC 2.1.2.2). Catalysed by phosphoribosylglycinamide formyltransferase 1: NNO_2052. Alternatively: Formate + ATP + 5'-Phosphoribosylglycinamide <=> ADP + Orthophosphate + 5'-Phosphoribosyl-N-formylglycinamide (R06974, EC 6.3.1.21). Catalysed by phosphoribosylglycinamide formyltransferase 2: NNO_2048.
4) 5'-Phosphoribosyl-N-formylglycinamide <=> 2-(Formamido)-N1-(5'-phosphoribosyl)acetamidine. ATP + 5'-Phosphoribosyl-N-formylglycinamide + L-Glutamine + H2O <=> ADP + Orthophosphate + 2-(Formamido)-N1-(5'-phosphoribosyl)acetamidine + L-Glutamate (R04463, EC 6.3.5.3). Catalysed by phosphoribosylformylglycinamidine synthase subunit PurS: NNO_0945; phosphoribosylformylglycinamidine synthase subunit PurQ / glutaminase: NNO_0944; phosphoribosylformylglycinamidine synthase subunit PurL: NNO_1031.
5) 2-(Formamido)-N1-(5'-phosphoribosyl)acetamidine <=> Aminoimidazole ribotide. ATP + 2-(Formamido)-N1-(5'-phosphoribosyl)acetamidine <=> ADP + Orthophosphate + Aminoimidazole ribotide (R04208, EC 6.3.3.1). Catalysed by phosphoribosylformylglycinamidine cyclo-ligase: NNO_2116.
6) Aminoimidazole ribotide <=> 5-Carboxyamino-1-(5-phospho-D-ribosyl)imidazole. Reaction R07404. No gene is listed for this step.
7) 5-Carboxyamino-1-(5-phospho-D-ribosyl)imidazole <=> 1-(5-Phospho-D-ribosyl)-5-amino-4-imidazolecarboxylate (R07405, EC 5.4.99.18). Catalysed by 5-(carboxyamino)imidazole ribonucleotide mutase: NNO_1889.
8) 1-(5-Phospho-D-ribosyl)-5-amino-4-imidazolecarboxylate <=> 1-(5'-Phosphoribosyl)-5-amino-4-(N-succinocarboxamide)-imidazole. ATP + 1-(5-Phospho-D-ribosyl)-5-amino-4-imidazolecarboxylate + L-Aspartate <=> ADP + Orthophosphate + 1-(5'-Phosphoribosyl)-5-amino-4-(N-succinocarboxamide)-imidazole (R04591, EC 6.3.2.6). Catalysed by phosphoribosylaminoimidazole-succinocarboxamide synthase: NNO_0946.
9) 1-(5'-Phosphoribosyl)-5-amino-4-(N-succinocarboxamide)-imidazole <=> 1-(5'-Phosphoribosyl)-5-amino-4-imidazolecarboxamide. 1-(5'-Phosphoribosyl)-5-amino-4-(N-succinocarboxamide)-imidazole <=> Fumarate + 1-(5'-Phosphoribosyl)-5-amino-4-imidazolecarboxamide (R04559, EC 4.3.2.2). Catalysed by adenylosuccinate lyase: NNO_2135.

This pathway is Metabolic pathways - Hydrogenimonas sp. MAG.
KEGG pathway hyo01100
